One subsystem of filtered-Reactions.tbl (DriesClose/Validation-PaRMMoSaHN), a genome-scale metabolic model of an organism or community that the file does not name: 19 reactions and 5 genes.

1. L-Tryptophan:2-oxoglutarate aminotransferase, EC 2.6.1.1, 2.6.1.57, 2.6.1.27
   2-Oxoglutarate + L-Tryptophan <=> L-Glutamate + Indolepyruvate  (cytosol)
   Genes: BCPNCO_02110 or BCPNCO_09390

2. 5-Hydroxy-L-tryptophan:2-oxoglutarate aminotransferase, EC 2.6.1.1, 2.6.1.57, 2.6.1.27
   2-Oxoglutarate + 5-Hydroxy-L-tryptophan <=> L-Glutamate + 5-Hydroxyindolepyruvate  (cytosol)
   Genes: BCPNCO_02110 or BCPNCO_09390

3. Ethanol:NAD+ oxidoreductase, EC 1.1.1.1
   NAD + Ethanol <=> H+ + NADH + Acetaldehyde  (cytosol)
   Genes: BCPNCO_19285 or BCPNCO_19935

4. Glycerol:NAD+ oxidoreductase, EC 1.1.1.1
   NAD + Glycerol <=> H+ + NADH + D-Glyceraldehyde  (cytosol)
   Genes: BCPNCO_19285 or BCPNCO_19935

5. Retinol:NAD+ oxidoreductase, EC 1.1.1.1
   NAD + Retinol <=> H+ + NADH + Retinal  (cytosol)
   Genes: BCPNCO_19285 or BCPNCO_19935

6. Propane-1,3-diol:NAD+ 1-oxidoreductase, EC 1.1.1.1
   H+ + NADH + Propanal <=> NAD + Optal  (cytosol)
   Genes: BCPNCO_19285 or BCPNCO_19415 or BCPNCO_19935

7. Phenylethylalcohol:NAD+ oxidoreductase, EC 1.1.1.1
   NAD + 2-phenylethanol <=> H+ + NADH + alpha-Tolualdehyde  (cytosol)
   Genes: BCPNCO_19285 or BCPNCO_19935

8. 4-Hydroxyphenylethanol:NAD+ oxidoreductase, EC 1.1.1.1
   NAD + Tyrosol <=> H+ + NADH + 4-Hydroxyphenylacetaldehyde  (cytosol)
   Genes: BCPNCO_19285 or BCPNCO_19935

9. rxn03282, EC 1.1.1.1
   NAD + 5beta-Cholestane-3alpha,7alpha,26-triol <=> H+ + NADH + 3alpha,7alpha-Dihydroxy-5beta-cholestan-26-al  (cytosol)
   Genes: BCPNCO_19285 or BCPNCO_19935

10. 3,4-Dihydroxyphenylethyleneglycol:NAD+ oxidoreductase, EC 1.1.1.1
   NAD + 3,4-Dihydroxyphenylethyleneglycol <=> H+ + NADH + 3,4-Dihydroxymandelaldehyde  (cytosol)
   Genes: BCPNCO_19285 or BCPNCO_19935

11. 3-Methylbutanol:NAD(P) oxidoreductase, EC 1.1.1.1
   NAD + Isoamyl alcohol <=> H+ + NADH + 3-Methylbutanal  (cytosol)
   Genes: BCPNCO_19285 or BCPNCO_19935

12. 1-hydroxymethylnaphthalene:NAD+ oxidoreductase, EC 1.1.1.1
   NAD + 1-Naphthalenemethanol <=> H+ + NADH + 1-Naphthaldehyde  (cytosol)
   Genes: BCPNCO_19285 or BCPNCO_19935

13. (2-naphthyl)methanol:NAD+ oxidoreductase, EC 1.1.1.1
   NAD + (2-Naphthyl)methanol <=> H+ + NADH + 2-Naphthaldehyde  (cytosol)
   Genes: BCPNCO_19285 or BCPNCO_19935

14. Trichloroethanol:NAD+ oxidoreductase, EC 1.1.1.1
   H+ + NADH + Chloral hydrate => H2O + NAD + Trichloroethanol  (cytosol)
   Genes: BCPNCO_19285 or BCPNCO_19935

15. alcophosphamide:NAD+ oxidoreductase, EC 1.1.1.1
   H+ + NADH + Aldophosphamide <=> NAD + Alcophosphamide  (cytosol)
   Genes: BCPNCO_19285 or BCPNCO_19935

16. 2-phenyl-1,3-propanediol monocarbamate:NAD+ oxidoreductase, EC 1.1.1.1
   NAD + 2-Phenyl-1,3-propanediol monocarbamate <=> H+ + NADH + 3-Carbamoyl-2-phenylpropionaldehyde  (cytosol)
   Genes: BCPNCO_19285 or BCPNCO_19935

17. 4-hydroxy-5-phenyltetrahydro-1,3-oxazin-2-one:NAD+ oxidoreductase, EC 1.1.1.1
   NAD + 4-Hydroxy-5-phenyltetrahydro-1,3-oxazin-2-one <=> H+ + NADH + 5-Phenyl-1,3-oxazinane-2,4-dione  (cytosol)
   Genes: BCPNCO_19285 or BCPNCO_19935

18. trans-3-Chloro-2-propene-1-ol:NAD+ oxidoreductase, EC 1.1.1.1
   NAD + trans-3-Chloro-2-propene-1-ol <=> H+ + NADH + 3-Chloroallyl aldehyde  (cytosol)
   Genes: BCPNCO_19285 or BCPNCO_19935

19. cis-3-Chloro-2-propene-1-ol:NAD+ oxidoreductase, EC 1.1.1.1
   NAD + cis-3-Chloro-2-propene-1-ol <=> H+ + NADH + cis-3-Chloroallyl aldehyde  (cytosol)
   Genes: BCPNCO_19285 or BCPNCO_19935

Subsystem: L-tyrosine degradation III